De Novo Triacylglycerol Biosynthesis TG(a-25:0/i-22:0/a-15:0) (SMP0039562, PW040466)

Organism: Homo sapiens
Category: Metabolic

Summary
A triglyceride (TG, triacylglycerol, TAG, or triacylglyceride) is an ester derived from glycerol and three fatty acids. Triglycerides are the main constituents of body fat in humans and other animals, as well as vegetable fat. They are also present in the blood to enable the bidirectional transference of adipose fat and blood glucose from the liver, and are a major component of human skin oils. (Wikipedia) De novo biosynthesis of triglycerides is also known as the phosphatidic acid pathway, and it is mainly associated with the liver and adipose tissue. All membrane-localized enzymes are coloured dark green in the image. First, dihydroxyacetone phosphate (or glycerone phosphate) from glycolysis is used by the cytosolic enzyme glycerol-3-phosphate dehydrogenase [NAD(+)] to synthesize sn-glycerol 3-phosphate. Second, the mitochondrial outer membrane enzyme glycerol-3-phosphate acyltransferase esterifies an acyl-group to the sn-1 position of sn-glycerol 3-phosphate to form 1-acyl-sn-glycerol 3-phosphate (lysophosphatidic acid or LPA). The next three steps are localized to the endoplasmic reticulum membrane. The enzyme 1-acyl-sn-glycerol-3-phosphate acyltransferase converts LPA into phosphatidic acid (1,2-diacyl-sn-glycerol 3-phosphate) by esterifying an acyl-group to the sn-2 position of the glycerol backbone. Next, magnesium-dependent phosphatidate phosphatase catalyzes the conversion of phosphatidic acid into diacylglycerol. Last, the enzyme diacylglycerol O-acyltransferase synthesizes triacylglycerol from diacylglycerol and a fatty acyl-CoA.

Proteins
Glycerol-3-phosphate acyltransferase 1, mitochondrial (GPAM, Q9HCL2); Glycerol-3-phosphate dehydrogenase [NAD(+)], cytoplasmic (GPD1, P21695); 1-acyl-sn-glycerol-3-phosphate acyltransferase alpha (AGPAT1, Q99943); Diacylglycerol O-acyltransferase 1 (DGAT1, O75907); Phosphatidate phosphatase LPIN1 (LPIN1, Q14693)

Metabolites
Anteisopentacosanoyl-CoA; Anteisopentadecanoyl-CoA; Coenzyme A; DG(a-25:0/i-22:0/0:0); Dihydroxyacetone phosphate; Glycerol 3-phosphate; Hydrogen Ion; Isodocosanoyl-CoA; LPA(a-25:0/0:0); NAD; NADH; PA(a-25:0/i-22:0); Phosphate; TG(a-25:0/i-22:0/a-15:0); Water

Reactions
1. NADH + Dihydroxyacetone phosphate + Hydrogen Ion => NAD + Glycerol 3-phosphate; catalyst: Glycerol-3-phosphate dehydrogenase [NAD(+)], cytoplasmic (GPD1)
2. Anteisopentacosanoyl-CoA + Glycerol 3-phosphate => Coenzyme A + LPA(a-25:0/0:0); catalyst: Glycerol-3-phosphate acyltransferase 1, mitochondrial (GPAM)
3. LPA(a-25:0/0:0) + Isodocosanoyl-CoA => Coenzyme A + PA(a-25:0/i-22:0); catalyst: 1-acyl-sn-glycerol-3-phosphate acyltransferase alpha (AGPAT1)
4. Water + PA(a-25:0/i-22:0) => DG(a-25:0/i-22:0/0:0) + Phosphate; catalyst: Phosphatidate phosphatase LPIN1 (LPIN1)
5. DG(a-25:0/i-22:0/0:0) + Anteisopentadecanoyl-CoA => Coenzyme A + TG(a-25:0/i-22:0/a-15:0); catalyst: Diacylglycerol O-acyltransferase 1 (DGAT1)

Linked pathways
Glycolysis via Dihydroxyacetone phosphate

References
PMID 18238778, PMID 21873652, PMID 16214399, PMID 8944226, PMID 24549054, PMID 7772607, PMID 14702039, PMID 17974005